Cardiolipin Biosynthesis CL(18:3(6Z,9Z,12Z)/18:3(6Z,9Z,12Z)/18:3(6Z,9Z,12Z)/20:5(5Z,8Z,11Z,14Z,17Z)) (SMP0085424, PW086442)

Organism: Caenorhabditis elegans
Category: Metabolite Pathway / Metabolic

Summary:
Cardiolipin (CL) is an important component of the inner mitochondrial membrane where it constitutes about 20% of the total lipid composition. It is essential for the optimal function of numerous enzymes that are involved in mitochondrial energy metabolism (Wikipedia). Cardiolipin biosynthesis occurs mainly in the mitochondria, but there also exists an alternative synthesis route for CDP-diacylglycerol that takes place in the endoplasmic reticulum. This second route may supplement this pathway. All membrane-localized enzymes are coloured dark green in the image. First, dihydroxyacetone phosphate (or glycerone phosphate) from glycolysis is used by the cytosolic enzyme glycerol-3-phosphate dehydrogenase [NAD(+)] to synthesize sn-glycerol 3-phosphate. Second, the mitochondrial outer membrane enzyme glycerol-3-phosphate acyltransferase esterifies an acyl-group to the sn-1 position of sn-glycerol 3-phosphate to form 1-acyl-sn-glycerol 3-phosphate (lysophosphatidic acid or LPA). Third, the enzyme 1-acyl-sn-glycerol-3-phosphate acyltransferase converts LPA into phosphatidic acid (PA or 1,2-diacyl-sn-glycerol 3-phosphate) by esterifying an acyl-group to the sn-2 position of the glycerol backbone. PA is then transferred to the inner mitochondrial membrane to continue cardiolipin synthesis. Fourth, magnesium-dependent phosphatidate cytidylyltransferase catalyzes the conversion of PA into CDP-diacylglycerol. Fifth, CDP-diacylglycerol--glycerol-3-phosphate 3-phosphatidyltransferase synthesizes phosphatidylglycerophosphate (PGP). Sixth, phosphatidylglycerophosphatase and protein-tyrosine phosphatase dephosphorylates PGP to form phosphatidylglycerol (PG). Last, cardiolipin synthase catalyzes the synthesis of cardiolipin by transferring a phosphatidyl group from a second CDP-diacylglycerol to PG.

Reactions and transport:
1. NADH + Dihydroxyacetone phosphate + Hydrogen Ion => NAD + Glycerol 3-phosphate; enzyme: Glycerol-3-phosphate dehydrogenase [NAD(+)], cytoplasmic (gpdh-2)
2. gamma-Linolenoyl-CoA + Glycerol 3-phosphate => Coenzyme A + LPA(18:3(6Z,9Z,12Z)/0:0); enzyme: Probable glycerol-3-phosphate acyltransferase, mitochondrial (acl-6)
3. LPA(18:3(6Z,9Z,12Z)/0:0) + gamma-Linolenoyl-CoA => Coenzyme A + PA(18:3(6Z,9Z,12Z)/18:3(6Z,9Z,12Z)); enzyme: Putative 1-acyl-sn-glycerol-3-phosphate acyltransferase acl-1 (acl-1)
4. Transport: PA(18:3(6Z,9Z,12Z)/18:3(6Z,9Z,12Z)) [Mitochondrial Outer Membrane] => PA(18:3(6Z,9Z,12Z)/18:3(6Z,9Z,12Z)) [Mitochondrial Inner Membrane]
5. Cytidine triphosphate + PA(18:3(6Z,9Z,12Z)/18:3(6Z,9Z,12Z)) => CDP-DG(18:3(6Z,9Z,12Z)/18:3(6Z,9Z,12Z)) + Pyrophosphate; enzyme: Phosphatidate cytidylyltransferase (cdgs-1); EC 2.7.7.41
6. CDP-DG(18:3(6Z,9Z,12Z)/18:3(6Z,9Z,12Z)) + Glycerol 3-phosphate => Cytidine monophosphate + PGP(18:3(6Z,9Z,12Z)/18:3(6Z,9Z,12Z)); enzyme: CDP-diacylglycerol--glycerol-3-phosphate 3-phosphatidyltransferase (pgs-1); EC 2.7.8.5
7. Water + PGP(18:3(6Z,9Z,12Z)/18:3(6Z,9Z,12Z)) => PG(18:3(6Z,9Z,12Z)/18:3(6Z,9Z,12Z)) + Phosphate; enzyme: Uncharacterized protein (F13D11.3)
8. PG(18:3(6Z,9Z,12Z)/18:3(6Z,9Z,12Z)) + CDP-DG(18:3(6Z,9Z,12Z)/20:5(5Z,8Z,11Z,14Z,17Z)) => Cytidine monophosphate + CL(18:3(6Z,9Z,12Z)/18:3(6Z,9Z,12Z)/18:3(6Z,9Z,12Z)/20:5(5Z,8Z,11Z,14Z,17Z)); enzyme: Probable cardiolipin synthase (CMP-forming) (crls-1)

Linked pathways:
Glycolysis via Dihydroxyacetone phosphate

Proteins:
Probable glycerol-3-phosphate dehydrogenase 2 (gpdh-2, P34517); Probable cardiolipin synthase (CMP-forming) (crls-1, O01916); Uncharacterized protein (F13D11.3, Q19388); CDP-diacylglycerol--glycerol-3-phosphate 3-phosphatidyltransferase (pgs-1, Q9BL79); Phosphatidate cytidylyltransferase (cdgs-1, P53439); Putative 1-acyl-sn-glycerol-3-phosphate acyltransferase acl-1 (acl-1, Q93841); Probable glycerol-3-phosphate acyltransferase, mitochondrial (acl-6, Q22949)

Metabolites:
CDP-DG(18:3(6Z,9Z,12Z)/18:3(6Z,9Z,12Z)); CDP-DG(18:3(6Z,9Z,12Z)/20:5(5Z,8Z,11Z,14Z,17Z)); CL(18:3(6Z,9Z,12Z)/18:3(6Z,9Z,12Z)/18:3(6Z,9Z,12Z)/20:5(5Z,8Z,11Z,14Z,17Z)); Coenzyme A; Cytidine monophosphate; Cytidine triphosphate; Dihydroxyacetone phosphate; Glycerol 3-phosphate; Hydrogen Ion; LPA(18:3(6Z,9Z,12Z)/0:0); NAD; NADH; PA(18:3(6Z,9Z,12Z)/18:3(6Z,9Z,12Z)); PG(18:3(6Z,9Z,12Z)/18:3(6Z,9Z,12Z)); PGP(18:3(6Z,9Z,12Z)/18:3(6Z,9Z,12Z)); Phosphate; Pyrophosphate; Water; gamma-Linolenoyl-CoA

References:
PMID 22409430, PMID 28978773, PMID 26121959, PMID 7906398, PMID 9851916, PMID 24449268